Organism: Mus musculus
Category: Metabolic
Propagated by homology from PW042866

Description
A triglyceride (TG, triacylglycerol, TAG, or triacylglyceride) is an ester derived from glycerol and three fatty acids. Triglycerides are the main constituents of body fat in humans and other animals, as well as vegetable fat. They are also present in the blood to enable the bidirectional transference of adipose fat and blood glucose from the liver, and are a major component of human skin oils. (Wikipedia) De novo biosynthesis of triglycerides is also known as the phosphatidic acid pathway, and it is mainly associated with the liver and adipose tissue. All membrane-localized enzymes are coloured dark green in the image. First, dihydroxyacetone phosphate (or glycerone phosphate) from glycolysis is used by the cytosolic enzyme glycerol-3-phosphate dehydrogenase [NAD(+)] to synthesize sn-glycerol 3-phosphate. Second, the mitochondrial outer membrane enzyme glycerol-3-phosphate acyltransferase esterifies an acyl-group to the sn-1 position of sn-glycerol 3-phosphate to form 1-acyl-sn-glycerol 3-phosphate (lysophosphatidic acid or LPA). The next three steps are localized to the endoplasmic reticulum membrane. The enzyme 1-acyl-sn-glycerol-3-phosphate acyltransferase converts LPA into phosphatidic acid (1,2-diacyl-sn-glycerol 3-phosphate) by esterifying an acyl-group to the sn-2 position of the glycerol backbone. Next, magnesium-dependent phosphatidate phosphatase catalyzes the conversion of phosphatidic acid into diacylglycerol. Last, the enzyme diacylglycerol O-acyltransferase synthesizes triacylglycerol from diacylglycerol and a fatty acyl-CoA.

Proteins
Glycerol-3-phosphate dehydrogenase [NAD(+)], cytoplasmic (Gpd1, P13707)

Metabolites
Anteisotridecanoyl-CoA; Coenzyme A; DG(i-22:0/a-13:0/0:0); Dihydroxyacetone phosphate; Glycerol 3-phosphate; Heptadecanoyl-CoA; Hydrogen Ion; Isodocosanoyl-CoA; LysoPA(i-22:0/0:0); NAD; NADH; PA(i-22:0/a-13:0); Phosphate; TG(i-22:0/a-13:0/17:0); Water

Reactions among these elements
1. Dihydroxyacetone phosphate + NADH => Glycerol 3-phosphate + NAD; catalyst: Glycerol-3-phosphate dehydrogenase [NAD(+)], cytoplasmic (Gpd1)
2. Isodocosanoyl-CoA + Glycerol 3-phosphate => Coenzyme A + LysoPA(i-22:0/0:0); catalyst: Glycerol-3-phosphate acyltransferase (Gpam)
3. LysoPA(i-22:0/0:0) + Anteisotridecanoyl-CoA => Coenzyme A + PA(i-22:0/a-13:0); catalyst: 1-Acyl-sn-glycerol-3-phosphate acyltransferase (Agpat2)
4. PA(i-22:0/a-13:0) + Water => DG(i-22:0/a-13:0/0:0) + Phosphate; catalyst: Phosphatidate phosphatase (Lpin1)
5. DG(i-22:0/a-13:0/0:0) + Heptadecanoyl-CoA => TG(i-22:0/a-13:0/17:0) + Coenzyme A; catalyst: Diacylglycerol O-acyltransferase

Pathway: De Novo Triacylglycerol Biosynthesis TG(i-22:0/a-13:0/17:0) (PW150694)